One subsystem of 2_gapfilling_blastp (AuReMe/MeneVal), a genome-scale metabolic model of an organism or community that the file does not name: 7 reactions and 10 genes.

- L-aspartate + 2-oxoglutarate <-> oxaloacetate + L-glutamate in the cytosol. Aspartate aminotransferase, encoded by (c2831) or (c1070) or (c2916) or (c1863).
- 2-oxoglutarate + L-aspartate <-> oxaloacetate + L-glutamate in the cytosol. Aspartate aminotransferase, encoded by (c2831) or (c1070) or (c2916) or (c1863).
- (S)-malate + NADP+ <-> H+ + NADPH + oxaloacetate in the cytosol. NADP-dependent malic enzyme, encoded by c2988.
- oxaloacetate + ATP -> ADP + CO2 + phosphoenolpyruvate in the cytosol. Phosphoenolpyruvate carboxykinase (ATP), encoded by c4176.
- phosphoenolpyruvate + hydrogencarbonate -> phosphate + oxaloacetate in the cytosol. Phosphoenolpyruvate carboxylase, encoded by c4915.
- (S)-malate + NADP+ -> pyruvate + CO2 + NADPH in the cytosol. NADP-dependent malic enzyme, encoded by c2988.
- hydrogencarbonate + H+ <-> CO2 + H2O in the cytosol. Carbonic acid hydro-lyase, encoded by (c0044) or (c0155) or (c1664).

Subsystem: C4 photosynthetic carbon assimilation cycle, PEPCK type